Lactobacillus oris strain J-1 (Tjmoutinho/Lactobacillus): genome-scale metabolic model of Limosilactobacillus oris
File 1632.6.xml in the GitHub repository Tjmoutinho/Lactobacillus.

The model has 1130 reactions, 1208 metabolites and 810 genes. Metabolites by compartment: cytosol 1127, extracellular 81.
The model file names no subsystems; reactions are grouped by the subsystem or pathway that their identifiers have in BiGG, VMH, KEGG or MetaCyc, so a group may be only a fragment of its pathway.

Subsystems (reactions, genes):
- Reactions with no subsystem: 331, 314
- Transport: 86, 94
- Exchange and demand reactions: 82, 0
- Purine metabolism: 53, 76
- Pyrimidine metabolism: 45, 72
- Arginine and proline metabolism: 26, 36
- Glycine, serine and threonine metabolism: 21, 48
- Glycolysis / Gluconeogenesis: 20, 51
- Fatty acid biosynthesis: 18, 4
- Porphyrin and chlorophyll metabolism: 17, 3
- Pentose phosphate pathway: 16, 38
- Galactose metabolism: 15, 16
- Cysteine and methionine metabolism: 15, 23
- Fatty acid elongation: 14, 5
- Alanine, aspartate and glutamate metabolism: 14, 22
- Pantothenate and CoA biosynthesis: 11, 10
- Pentose and glucuronate interconversions: 11, 18
- Amino sugar and nucleotide sugar metabolism: 11, 14
- Folate biosynthesis: 10, 10
- Starch and sucrose metabolism: 10, 11
- Biosynthesis of unsaturated fatty acids: 10, 1
- Ubiquinone and other terpenoid-quinone biosynthesis: 10, 11
- Nicotinate and nicotinamide metabolism: 10, 15
- Propanoate metabolism: 9, 14
- Glycerophospholipid metabolism: 9, 13
- One carbon pool by folate: 9, 9
- Terpenoid backbone biosynthesis: 9, 10
- Pyruvate metabolism: 9, 21
- Histidine metabolism: 8, 12
- Primary bile acid biosynthesis: 8, 7
- Riboflavin metabolism: 8, 12
- Lysine biosynthesis: 8, 9
- Thiamine metabolism: 8, 11
- Peptidoglycan biosynthesis: 7, 7
- Streptomycin biosynthesis: 7, 11
- Vitamin B6 metabolism: 7, 7
- Glyoxylate and dicarboxylate metabolism: 7, 6
- Naphthalene degradation: 7, 17
- Anthocyanin biosynthesis: 6, 2
- Valine, leucine and isoleucine degradation: 6, 5
- Phenylalanine, tyrosine and tryptophan biosynthesis: 5, 5
- Fructose and mannose metabolism: 5, 11
- Phenylalanine metabolism: 4, 8
- Atrazine degradation: 4, 4
- Geraniol degradation: 4, 4
- Retinol metabolism: 4, 16
- Sphingolipid metabolism: 3, 5
- Glutathione metabolism: 3, 9
- Benzoate degradation: 3, 3
- alpha-Linolenic acid metabolism: 3, 2
- Taurine and hypotaurine metabolism: 3, 5
- Fatty Acid Degradation: 3, 19
- Lysine degradation: 3, 3
- Butanoate metabolism: 3, 5
- superpathway of chorismate metabolism: 3, 2
- Drug metabolism - cytochrome P450: 3, 15
- beta-Alanine metabolism: 3, 5
- Tryptophan metabolism: 3, 4
- Glycerolipid metabolism: 3, 17
- D-Glutamine and D-glutamate metabolism: 3, 5
- Limonene and pinene degradation: 2, 2
- Ascorbate and aldarate metabolism: 2, 5
- Inositol phosphate metabolism: 2, 1
- Steroid biosynthesis: 2, 2
- Ether lipid metabolism: 2, 2
- Polycyclic aromatic hydrocarbon degradation: 2, 2
- Chloroalkane and chloroalkene degradation: 2, 15
- Carbon fixation in photosynthetic organisms: 2, 5
- D-Alanine metabolism: 2, 4
- Carotenoid biosynthesis: 2, 5
- Glycosphingolipid biosynthesis - ganglio series: 2, 4
- Zeatin biosynthesis: 2, 1
- Drug metabolism - other enzymes: 2, 3
- S-adenosyl-L-methionine cycle I: 1, 1
- Methane metabolism: 1, 3
- homospermidine biosynthesis: 1, 1
- (aminomethyl)phosphonate degradation: 1, 1
- Tropane, piperidine and pyridine alkaloid biosynthesis: 1, 1
- Phosphonate and phosphinate metabolism: 1, 1
- 2-deoxy-D-glucose 6-phosphate degradation: 1, 1
- pyruvate fermentation to opines: 1, 2
- L-proline biosynthesis II (from arginine): 1, 1
- fructan biosynthesis: 1, 4
- citrate lyase activation: 1, 2
- Clavulanic acid biosynthesis: 1, 3
- Aminobenzoate degradation: 1, 2
- acetyl-CoA fermentation to butanoate II: 1, 2
- Synthesis and degradation of ketone bodies: 1, 2
- 1,3-propanediol biosynthesis (engineered): 1, 2
- Lipoic acid metabolism: 1, 4
- succinoglycan biosynthesis: 1, 1
- Flavone and flavonol biosynthesis: 1, 1
- rubber biosynthesis: 1, 2
- Nitrogen metabolism: 1, 2
- sophoraflavanone G biosynthesis: 1, 1
- heterolactic fermentation: 1, 2
- ATP biosynthesis: 1, 10
- Citrate cycle (TCA cycle): 1, 1
- Lipopolysaccharide biosynthesis: 1, 2
- superpathway of methylglyoxal degradation: 1, 6
- aerobic respiration I (cytochrome c): 1, 2
- dibenzothiophene desulfurization: 1, 1
- lactose degradation II: 1, 3
- Toluene degradation: 1, 2
- Cyanoamino acid metabolism: 1, 2
- Metabolism of xenobiotics by cytochrome P450: 1, 15
- L-methionine salvage from L-homocysteine: 1, 1
- L-lysine biosynthesis V: 1, 2
- Sesquiterpenoid and triterpenoid biosynthesis: 1, 2
- Styrene degradation: 1, 2
- C5-Branched dibasic acid metabolism: 1, 1
- Tyrosine metabolism: 1, 15
- sedoheptulose bisphosphate bypass: 1, 3
- pentose phosphate pathway (oxidative branch) I: 1, 2
- 2'-deoxymugineic acid phytosiderophore biosynthesis: 1, 2
- superpathway of pentose and pentitol degradation: 1, 1
- L-isoleucine degradation I: 1, 0
- L-leucine degradation I: 1, 0
- Sulfur metabolism: 1, 0
- enterobacterial common antigen biosynthesis: 1, 0
- poly(ribitol phosphate) wall teichoic acid biosynthesis I (B. subtilis): 1, 0

Biomass reaction GramPositiveBiomass auto biomass: 41.2914 ATP + 0.00793966 NAD + 0.00793966 NADP + 0.00793966 CoA + 0.00793966 FAD + 0.00793966 Pyridoxal phosphate + 0.00793966 S-Adenosyl-L-methionine + 0.261005 L-Glutamate + 0.00793966 Heme + 0.00793966 Mn2+ + 0.409331 Glycine + 0.00793966 Zn2+ + 0.267561 L-Alanine + 0.0424026 GTP + 0.323695 L-Lysine + 0.148326 L-Aspartate + 0.00793966 GSH + 0.00793966 Sulfate + 0.193398 L-Arginine + 0.0261242 CTP + 0.261005 L-Glutamine + 0.216753 L-Serine + 0.00793966 TPP + 0.00793966 Cu2+ + 0.113498 L-Methionine + 0.0282247 UTP + 0.00793966 Ca2+ + 0.0544956 L-Tryptophan + 0.176189 L-Phenylalanine + 41.257 H+ + 0.11104 L-Tyrosine + 0.056954 L-Cysteine + 0.00793966 Tetrahydrofolate + 0.00793966 Cl- + 0.34746 L-Leucine + 0.0130791 dATP + 0.00793966 Putrescine + 0.0819482 L-Histidine + 0.161028 L-Proline + 0.148326 L-Asparagine + 0.00793966 Co2+ + 0.307716 L-Valine + 0.186842 L-Threonine + 0.00793966 Calomide + 0.00793966 10-Formyltetrahydrofolate + 0.00793966 K+ + 0.00793966 Riboflavin + 0.0137939 dGTP + 0.00793966 Mg + 0.00793966 Spermidine + 0.270429 L-Isoleucine + 0.00793966 5-Methyltetrahydrofolate + 0.0137939 dCTP + 0.0130791 TTP + 0.00793966 Siroheme + 0.00180606 Bactoprenyl diphosphate + 0.00793966 Fe2+ + 0.00793966 fe3 + 0.00180606 tcam + 0.00793966 ACP + 0.00793966 2-Demethylmenaquinone 8 + 0.00793966 Menaquinone 8 + 0.00858713 phosphatidylethanolamine dioctadecanoyl + 0.00858713 Phosphatidylglycerol dioctadecanoyl + 0.00793966 Ubiquinone-8 + 0.00180606 Peptidoglycan polymer (n subunits) + 0.00180606 glycerol teichoic acid (n=45), linked, unsubstituted + 0.00180606 glycerol teichoic acid (n=45), linked, D-ala substituted + 0.00180606 glycerol teichoic acid (n=45), linked, glucose substituted + 0.00858713 Diisoheptadecanoylphosphatidylethanolamine + 0.00858713 Dianteisoheptadecanoylphosphatidylethanolamine + 0.00858713 Diisoheptadecanoylphosphatidylglycerol + 0.00858713 Dianteisoheptadecanoylphosphatidylglycerol + 0.00180606 Stearoyllipoteichoic acid (n=24), linked, unsubstituted + 0.00180606 Isoheptadecanoyllipoteichoic acid (n=24), linked, unsubstituted + 0.00180606 Anteisoheptadecanoyllipoteichoic acid (n=24), linked, unsubstituted + 0.00180606 Stearoyllipoteichoic acid (n=24), linked, glucose substituted + 0.00180606 Isoheptadecanoyllipoteichoic acid (n=24), linked, glucose substituted + 0.00180606 Anteisoheptadecanoyllipoteichoic acid (n=24), linked, glucose substituted + 0.00180606 Stearoyllipoteichoic acid (n=24), linked, N-acetyl-D-glucosamine + 0.00180606 Isoheptadecanoyllipoteichoic acid (n=24), linked, N-acetyl-D-glucosamine + 0.00180606 Anteisoheptadecanoyllipoteichoic acid (n=24), linked, N-acetyl-D-glucosamine + 0.00180606 Stearoyllipoteichoic acid (n=24), linked, D-alanine substituted + 0.00180606 Isoheptadecanoyllipoteichoic acid (n=24), linked, D-alanine substituted + 0.00180606 Anteisoheptadecanoyllipoteichoic acid (n=24), linked, D-alanine substituted + 0.00858713 Stearoylcardiolipin (B. subtilis) + 0.00858713 Isoheptadecanoylcardiolipin (B. subtilis) + 0.00858713 Anteisoheptadecanoylcardiolipin (B. subtilis) + Protein biosynthesis + DNA replication + RNA transcription => 45.354 H2O + 41.257 ADP + 41.2491 Phosphate + 0.184892 PPi + 0.00793966 Dimethylbenzimidazole + 0.00793966 Cobinamide + Biomass + 0.00793966 apo-ACP + 0.00722423 Peptidoglycan polymer (n-1 subunits)